A KEGG organism pathway
Organism: Allomicrovenator marinus (Prokaryotes > Bacteria > Deltaproteobacteria > Allomicrovenator)
Derived from the reference map by orthology, which does not show that the pathway is active here.

## Reaction sequence 1
Step 1: L-Aspartate => 4-Phospho-L-aspartate. ATP + L-Aspartate <=> ADP + 4-Phospho-L-aspartate (R00480, EC 2.7.2.4). Catalysed by aspartate kinase: FRD01_23580; bifunctional aspartokinase / homoserine dehydrogenase 1: thrA (FRD01_13170); bifunctional diaminopimelate decarboxylase / aspartate kinase: FRD01_07565.
Step 2: 4-Phospho-L-aspartate => L-Aspartate 4-semialdehyde. L-Aspartate 4-semialdehyde + Orthophosphate + NADP+ <=> 4-Phospho-L-aspartate + NADPH + H+ (R02291, EC 1.2.1.11). Catalysed by aspartate-semialdehyde dehydrogenase: FRD01_15215.
Step 3: L-Aspartate 4-semialdehyde => (2S,4S)-4-Hydroxy-2,3,4,5-tetrahydrodipicolinate. L-Aspartate 4-semialdehyde + Pyruvate <=> (2S,4S)-4-Hydroxy-2,3,4,5-tetrahydrodipicolinate + H2O (R10147, EC 4.3.3.7). Catalysed by 4-hydroxy-tetrahydrodipicolinate synthase: FRD01_00935.
Step 4: (2S,4S)-4-Hydroxy-2,3,4,5-tetrahydrodipicolinate => 2,3,4,5-Tetrahydrodipicolinate. 2,3,4,5-Tetrahydrodipicolinate + NAD+ + H2O <=> (2S,4S)-4-Hydroxy-2,3,4,5-tetrahydrodipicolinate + NADH + H+ (R04198, EC 1.17.1.8). Catalysed by 4-hydroxy-tetrahydrodipicolinate reductase: FRD01_00930. Alternatively: 2,3,4,5-Tetrahydrodipicolinate + NADP+ + H2O <=> (2S,4S)-4-Hydroxy-2,3,4,5-tetrahydrodipicolinate + NADPH + H+ (R04199, EC 1.17.1.8). Catalysed by 4-hydroxy-tetrahydrodipicolinate reductase: FRD01_00930.
Step 5: 2,3,4,5-Tetrahydrodipicolinate => N-Succinyl-2-L-amino-6-oxoheptanedioate. Succinyl-CoA + 2,3,4,5-Tetrahydrodipicolinate + H2O <=> CoA + N-Succinyl-2-L-amino-6-oxoheptanedioate (R04365, EC 2.3.1.117). Catalysed by 2,3,4,5-tetrahydropyridine-2,6-dicarboxylate N-succinyltransferase: FRD01_06275.
Step 6: N-Succinyl-2-L-amino-6-oxoheptanedioate => N-Succinyl-LL-2,6-diaminoheptanedioate. N-Succinyl-LL-2,6-diaminoheptanedioate + 2-Oxoglutarate <=> N-Succinyl-2-L-amino-6-oxoheptanedioate + L-Glutamate (R04475, EC 2.6.1.17). Catalysed by acetylornithine/N-succinyldiaminopimelate aminotransferase: FRD01_00305.
Step 7: N-Succinyl-LL-2,6-diaminoheptanedioate => LL-2,6-Diaminoheptanedioate. N-Succinyl-LL-2,6-diaminoheptanedioate + H2O <=> Succinate + LL-2,6-Diaminoheptanedioate (R02734, EC 3.5.1.18). Catalysed by succinyl-diaminopimelate desuccinylase: FRD01_08900, FRD01_17635.
Step 8: LL-2,6-Diaminoheptanedioate <=> meso-2,6-Diaminoheptanedioate (R02735, EC 5.1.1.7). Catalysed by diaminopimelate epimerase: dapF (FRD01_01710).
Step 9: meso-2,6-Diaminoheptanedioate => L-Lysine. meso-2,6-Diaminoheptanedioate <=> L-Lysine + CO2 (R00451, EC 4.1.1.20). Catalysed by bifunctional diaminopimelate decarboxylase / aspartate kinase: FRD01_07565.

## Reaction sequence 2
Step 1: L-Glutamate => N-Acetyl-L-glutamate. Acetyl-CoA + L-Glutamate <=> CoA + N-Acetyl-L-glutamate (R00259, EC 2.3.1.1). Catalysed by bifunctional N-acetylglutamate synthase/kinase: FRD01_16240.
Step 2: N-Acetyl-L-glutamate => N-Acetyl-L-glutamate 5-phosphate. ATP + N-Acetyl-L-glutamate <=> ADP + N-Acetyl-L-glutamate 5-phosphate (R02649, EC 2.7.2.8). Catalysed by bifunctional N-acetylglutamate synthase/kinase: FRD01_16240.
Step 3: N-Acetyl-L-glutamate 5-phosphate => N-Acetyl-L-glutamate 5-semialdehyde. N-Acetyl-L-glutamate 5-semialdehyde + Orthophosphate + NADP+ <=> N-Acetyl-L-glutamate 5-phosphate + NADPH + H+ (R03443, EC 1.2.1.38). Catalysed by N-acetyl-gamma-glutamyl-phosphate reductase: FRD01_16235.
Step 4: N-Acetyl-L-glutamate 5-semialdehyde => N-Acetylornithine. N-Acetylornithine + 2-Oxoglutarate <=> N-Acetyl-L-glutamate 5-semialdehyde + L-Glutamate (R02283, EC 2.6.1.11). Catalysed by acetylornithine/N-succinyldiaminopimelate aminotransferase: FRD01_00305.
Step 5: N-Acetylornithine + Carbamoyl phosphate => N-Acetyl-L-citrulline. Carbamoyl phosphate + N-Acetylornithine <=> Orthophosphate + N-Acetyl-L-citrulline (R07245, EC 2.1.3.9). Catalysed by N-acetylornithine carbamoyltransferase: FRD01_15835.
Step 6: N-Acetyl-L-citrulline => L-Citrulline. N-Acetyl-L-citrulline + H2O <=> Acetate + L-Citrulline (R09107, EC 3.5.1.16). Catalysed by acetylornithine deacetylase: FRD01_16245.
Step 7: L-Citrulline + L-Aspartate => N-(L-Arginino)succinate. ATP + L-Citrulline + L-Aspartate <=> AMP + Diphosphate + N-(L-Arginino)succinate (R01954, EC 6.3.4.5). Catalysed by argininosuccinate synthase: FRD01_15840.
Step 8: N-(L-Arginino)succinate => L-Arginine + Fumarate. N-(L-Arginino)succinate <=> Fumarate + L-Arginine (R01086, EC 4.3.2.1). Catalysed by argininosuccinate lyase: argH (FRD01_16230).

## Reaction sequence 3
Step 1: Glycerone phosphate <=> D-Glyceraldehyde 3-phosphate. D-Glyceraldehyde 3-phosphate <=> Glycerone phosphate (R01015, EC 5.3.1.1). Catalysed by triosephosphate isomerase (TIM): FRD01_09000, FRD01_10665.
Step 2: D-Glyceraldehyde 3-phosphate <=> 3-Phospho-D-glyceroyl phosphate. D-Glyceraldehyde 3-phosphate + Orthophosphate + NAD+ <=> 3-Phospho-D-glyceroyl phosphate + NADH + H+ (R01061, EC 1.2.1.12, 1.2.1.59). Catalysed by glyceraldehyde 3-phosphate dehydrogenase (phosphorylating): gap (FRD01_13570); glyceraldehyde-3-phosphate dehydrogenase (NAD(P)+) (phosphorylating): FRD01_12990. Alternatively: D-Glyceraldehyde 3-phosphate + Orthophosphate + NADP+ <=> 3-Phospho-D-glyceroyl phosphate + NADPH + H+ (R01063, EC 1.2.1.59). Catalysed by glyceraldehyde-3-phosphate dehydrogenase (NAD(P)+) (phosphorylating): FRD01_12990.
Step 3: 3-Phospho-D-glyceroyl phosphate <=> 3-Phospho-D-glycerate. ATP + 3-Phospho-D-glycerate <=> ADP + 3-Phospho-D-glyceroyl phosphate (R01512, EC 2.7.2.3). Catalysed by phosphoglycerate kinase: FRD01_13575.
Step 4: 3-Phospho-D-glycerate <=> 2-Phospho-D-glycerate. 2-Phospho-D-glycerate <=> 3-Phospho-D-glycerate (R01518, EC 5.4.2.12). Catalysed by 2,3-bisphosphoglycerate-independent phosphoglycerate mutase: FRD01_07405.
Step 5: 2-Phospho-D-glycerate <=> Phosphoenolpyruvate. 2-Phospho-D-glycerate <=> Phosphoenolpyruvate + H2O (R00658, EC 4.2.1.11). Catalysed by enolase 1/2/3: eno (FRD01_01265).
Step 6: Phosphoenolpyruvate => Pyruvate. ATP + Pyruvate <=> ADP + Phosphoenolpyruvate (R00200, EC 2.7.1.40). Catalysed by pyruvate kinase: pyk (FRD01_02345).

## Reaction sequence 4
Step 1: L-Aspartate => 4-Phospho-L-aspartate. Reaction R00480 (FRD01_23580, thrA, FRD01_07565), as in step 1 of reaction sequence 1.
Step 2: 4-Phospho-L-aspartate => L-Aspartate 4-semialdehyde. Reaction R02291 (FRD01_15215), as in step 2 of reaction sequence 1.
Step 3: L-Aspartate 4-semialdehyde => L-Homoserine. L-Homoserine + NAD+ <=> L-Aspartate 4-semialdehyde + NADH + H+ (R01773, EC 1.1.1.3). Catalysed by bifunctional aspartokinase / homoserine dehydrogenase 1: thrA. Alternatively: L-Homoserine + NADP+ <=> L-Aspartate 4-semialdehyde + NADPH + H+ (R01775, EC 1.1.1.3). Catalysed by bifunctional aspartokinase / homoserine dehydrogenase 1: thrA.
Step 4: L-Homoserine => O-Phospho-L-homoserine. ATP + L-Homoserine <=> ADP + O-Phospho-L-homoserine (R01771, EC 2.7.1.39). Catalysed by homoserine kinase: FRD01_13175.
Step 5: O-Phospho-L-homoserine => L-Threonine. O-Phospho-L-homoserine + H2O <=> L-Threonine + Orthophosphate (R01466, EC 4.2.3.1). Catalysed by threonine synthase: thrC (FRD01_13180).

## Reaction sequence 5
Step 1: D-Fructose 6-phosphate + D-Glyceraldehyde 3-phosphate <=> D-Erythrose 4-phosphate + D-Xylulose 5-phosphate (R01067, EC 2.2.1.1). Catalysed by transketolase: tkt (FRD01_10105).
Step 2: D-Erythrose 4-phosphate + D-Fructose 6-phosphate <=> Sedoheptulose 7-phosphate + D-Glyceraldehyde 3-phosphate. Sedoheptulose 7-phosphate + D-Glyceraldehyde 3-phosphate <=> D-Erythrose 4-phosphate + D-Fructose 6-phosphate (R08575, EC 2.2.1.2). Catalysed by transaldolase: FRD01_09245.
Step 3: Sedoheptulose 7-phosphate + D-Glyceraldehyde 3-phosphate <=> D-Ribose 5-phosphate + D-Xylulose 5-phosphate (R01641, EC 2.2.1.1). Catalysed by transketolase: tkt.
Step 4: D-Xylulose 5-phosphate <=> D-Ribulose 5-phosphate. D-Ribulose 5-phosphate <=> D-Xylulose 5-phosphate (R01529, EC 5.1.3.1). Catalysed by ribulose-phosphate 3-epimerase: rpe (FRD01_07985).
Step 5: D-Ribulose 5-phosphate <=> D-Ribose 5-phosphate. D-Ribose 5-phosphate <=> D-Ribulose 5-phosphate (R01056, EC 5.3.1.6). Catalysed by ribose 5-phosphate isomerase B: rpiB (FRD01_20730).

## Reaction sequence 6
Step 1: Oxaloacetate + Acetyl-CoA => Citrate. Citrate + CoA <=> Acetyl-CoA + H2O + Oxaloacetate (R00351, EC 2.3.3.1). Catalysed by citrate synthase: FRD01_04355.
Step 2: Citrate => Isocitrate. Citrate <=> cis-Aconitate + H2O (R01325, EC 4.2.1.3). Catalysed by aconitate hydratase A / 2-methylisocitrate dehydratase: acnA (FRD01_09165). Then: Isocitrate <=> cis-Aconitate + H2O (R01900, EC 4.2.1.3). Catalysed by aconitate hydratase A / 2-methylisocitrate dehydratase: acnA. Alternatively: Citrate <=> Isocitrate (R01324, EC 4.2.1.3). Catalysed by aconitate hydratase A / 2-methylisocitrate dehydratase: acnA.
Step 3: Isocitrate => 2-Oxoglutarate. Isocitrate + NADP+ <=> Oxalosuccinate + NADPH + H+ (R01899, EC 1.1.1.42). Catalysed by isocitrate dehydrogenase: FRD01_05380, FRD01_05520. Then: Oxalosuccinate <=> 2-Oxoglutarate + CO2 (R00268, EC 1.1.1.42). Catalysed by isocitrate dehydrogenase: FRD01_05380, FRD01_05520. Alternatively: Isocitrate + NADP+ <=> 2-Oxoglutarate + CO2 + NADPH + H+ (R00267, EC 1.1.1.42). Catalysed by isocitrate dehydrogenase: FRD01_05380, FRD01_05520.

## Reaction sequence 7
Step 1: L-Glutamate => L-Glutamyl 5-phosphate. ATP + L-Glutamate <=> ADP + L-Glutamyl 5-phosphate (R00239, EC 2.7.2.11). Catalysed by glutamate 5-kinase: proB (FRD01_08540).
Step 2: L-Glutamyl 5-phosphate => L-Glutamate 5-semialdehyde. L-Glutamate 5-semialdehyde + Orthophosphate + NADP+ <=> L-Glutamyl 5-phosphate + NADPH + H+ (R03313, EC 1.2.1.41). Catalysed by glutamate-5-semialdehyde dehydrogenase: FRD01_00750.
Step 3: L-Glutamate 5-semialdehyde => (S)-1-Pyrroline-5-carboxylate. L-Glutamate 5-semialdehyde <=> (S)-1-Pyrroline-5-carboxylate + H2O (R03314). Non-enzymatic.
Step 4: (S)-1-Pyrroline-5-carboxylate => L-Proline. L-Proline + NADP+ <=> (S)-1-Pyrroline-5-carboxylate + NADPH + H+ (R01251, EC 1.5.1.2). Catalysed by pyrroline-5-carboxylate reductase: proC (FRD01_02775).

## Reaction sequence 8
Step 1: L-Serine => O-Acetyl-L-serine. L-Serine + Acetyl-CoA <=> O-Acetyl-L-serine + CoA (R00586, EC 2.3.1.30). Catalysed by serine O-acetyltransferase: FRD01_07415.
Step 2: O-Acetyl-L-serine + Hydrogen sulfide => L-Cysteine. O-Acetyl-L-serine + Hydrogen sulfide <=> L-Cysteine + Acetate (R00897, EC 2.5.1.47). Catalysed by cysteine synthase: FRD01_05890, FRD01_07410, cysK (FRD01_07745), FRD01_23665.

## Reaction sequence 9
Step 1: L-Serine + L-Homocysteine => L-Cystathionine. L-Serine + L-Homocysteine <=> L-Cystathionine + H2O (R01290, EC 4.2.1.22). Catalysed by cystathionine beta-synthase: FRD01_05665, FRD01_18290.
Step 2: L-Cystathionine => L-Cysteine. L-Cystathionine + H2O <=> L-Cysteine + Ammonia + 2-Oxobutanoate (R01001, EC 4.4.1.1). Catalysed by cystathionine gamma-lyase: FRD01_21680.

## Reaction sequence 10 (genes listed for only part of it)
Step 1: L-Aspartate => 4-Phospho-L-aspartate. Reaction R00480 (FRD01_23580, thrA, FRD01_07565), as in step 1 of reaction sequence 1.
Step 2: 4-Phospho-L-aspartate => L-Aspartate 4-semialdehyde. Reaction R02291 (FRD01_15215), as in step 2 of reaction sequence 1.
Step 3: L-Aspartate 4-semialdehyde => L-Homoserine. Reaction R01773 (thrA), as in step 3 of reaction sequence 4. Alternatively: Reaction R01775 (thrA), as in step 3 of reaction sequence 4.
Step 4: L-Homoserine => O-Succinyl-L-homoserine. Reaction R01777. No gene is listed for this step.
Step 5: O-Succinyl-L-homoserine => L-Cystathionine. Reaction R03260. No gene is listed for this step.
Step 6: From the product of step 3: L-Homoserine => O-Phospho-L-homoserine. Reaction R01771 (FRD01_13175), as in step 4 of reaction sequence 4.
Step 7: O-Phospho-L-homoserine => L-Cystathionine. Reaction R13363. No gene is listed for this step.
Step 8: L-Cystathionine => L-Homocysteine. L-Cystathionine + H2O <=> L-Homocysteine + Ammonia + Pyruvate (R01286, EC 4.4.1.13). Catalysed by cysteine-S-conjugate beta-lyase: FRD01_14845.
Step 9: L-Homocysteine => L-Methionine. 5-Methyltetrahydrofolate + L-Homocysteine <=> Tetrahydrofolate + L-Methionine (R00946, EC 2.1.1.13). Catalysed by 5-methyltetrahydrofolate--homocysteine methyltransferase: metH (FRD01_17875); methionine synthase / methylenetetrahydrofolate reductase (NADH): FRD01_07740.

## Reaction sequence 11 (genes listed for only part of it)
Step 1: 5-Phospho-alpha-D-ribose 1-diphosphate => 1-(5-Phospho-D-ribosyl)-ATP. 1-(5-Phospho-D-ribosyl)-ATP + Diphosphate <=> ATP + 5-Phospho-alpha-D-ribose 1-diphosphate (R01071, EC 2.4.2.17). Catalysed by ATP phosphoribosyltransferase: hisG (FRD01_00205), hisG (FRD01_06460); ATP phosphoribosyltransferase regulatory subunit: FRD01_00210.
Step 2: 1-(5-Phospho-D-ribosyl)-ATP => Phosphoribosyl-AMP. Reaction R04035. No gene is listed for this step.
Step 3: Phosphoribosyl-AMP => 5-(5-Phospho-D-ribosylaminoformimino)-1-(5-phosphoribosyl)-imidazole-4-carboxamide. Reaction R04037. No gene is listed for this step.
Step 4: 5-(5-Phospho-D-ribosylaminoformimino)-1-(5-phosphoribosyl)-imidazole-4-carboxamide <=> N-(5'-Phospho-D-1'-ribulosylformimino)-5-amino-1-(5''-phospho-D-ribosyl)-4-imidazolecarboxamide (R04640, EC 5.3.1.16). Catalysed by phosphoribosylformimino-5-aminoimidazole carboxamide ribotide isomerase: hisE (FRD01_08220).
Step 5: N-(5'-Phospho-D-1'-ribulosylformimino)-5-amino-1-(5''-phospho-D-ribosyl)-4-imidazolecarboxamide => D-erythro-1-(Imidazol-4-yl)glycerol 3-phosphate. N-(5'-Phospho-D-1'-ribulosylformimino)-5-amino-1-(5''-phospho-D-ribosyl)-4-imidazolecarboxamide + L-Glutamine <=> D-erythro-1-(Imidazol-4-yl)glycerol 3-phosphate + 1-(5'-Phosphoribosyl)-5-amino-4-imidazolecarboxamide + L-Glutamate (R04558, EC 4.3.2.10). Catalysed by imidazole glycerol-phosphate synthase subunit HisF: hisF (FRD01_08235); imidazole glycerol-phosphate synthase subunit HisH: hisH (FRD01_08240).
Step 6: D-erythro-1-(Imidazol-4-yl)glycerol 3-phosphate => 3-(Imidazol-4-yl)-2-oxopropyl phosphate. D-erythro-1-(Imidazol-4-yl)glycerol 3-phosphate <=> 3-(Imidazol-4-yl)-2-oxopropyl phosphate + H2O (R03457, EC 4.2.1.19). Catalysed by imidazoleglycerol-phosphate dehydratase: hisB (FRD01_08245).
Step 7: 3-(Imidazol-4-yl)-2-oxopropyl phosphate => L-Histidinol phosphate. L-Histidinol phosphate + 2-Oxoglutarate <=> 3-(Imidazol-4-yl)-2-oxopropyl phosphate + L-Glutamate (R03243, EC 2.6.1.9). Catalysed by histidinol-phosphate aminotransferase: FRD01_05295, FRD01_08265, hisC (FRD01_14120).
Step 8: L-Histidinol phosphate => L-Histidinol. Reaction R03013. No gene is listed for this step.
Step 9: L-Histidinol => L-Histidinal. L-Histidinol + NAD+ <=> L-Histidinal + NADH + H+ (R03012, EC 1.1.1.23). Catalysed by histidinol dehydrogenase: hisD (FRD01_08210).
Step 10: L-Histidinal => L-Histidine. L-Histidinal + H2O + NAD+ <=> L-Histidine + NADH + H+ (R01163, EC 1.1.1.23). Catalysed by histidinol dehydrogenase: hisD.

## Further reactions
* 3-Methyl-2-oxobutanoic acid <=> L-Valine. L-Valine + 2-Oxoglutarate <=> 3-Methyl-2-oxobutanoic acid + L-Glutamate (R01214, EC 2.6.1.42). Catalysed by branched-chain amino acid aminotransferase: FRD01_01860, FRD01_08185.
* (S)-3-Methyl-2-oxopentanoic acid <=> L-Isoleucine. L-Isoleucine + 2-Oxoglutarate <=> (S)-3-Methyl-2-oxopentanoic acid + L-Glutamate (R02199, EC 2.6.1.42). Catalysed by branched-chain amino acid aminotransferase: FRD01_01860, FRD01_08185.
* Phosphoenolpyruvate + D-Erythrose 4-phosphate => 2-Dehydro-3-deoxy-D-arabino-heptonate 7-phosphate. Phosphoenolpyruvate + D-Erythrose 4-phosphate + H2O <=> 2-Dehydro-3-deoxy-D-arabino-heptonate 7-phosphate + Orthophosphate (R01826, EC 2.5.1.54). Catalysed by 3-deoxy-7-phosphoheptulonate synthase: aroF (FRD01_09930).
* 2-Dehydro-3-deoxy-D-arabino-heptonate 7-phosphate => 3-Dehydroquinate. 2-Dehydro-3-deoxy-D-arabino-heptonate 7-phosphate <=> 3-Dehydroquinate + Orthophosphate (R03083, EC 4.2.3.4). Catalysed by 3-dehydroquinate synthase: FRD01_15380.
* 5-O-(1-Carboxyvinyl)-3-phosphoshikimate => Chorismate. 5-O-(1-Carboxyvinyl)-3-phosphoshikimate <=> Chorismate + Orthophosphate (R01714, EC 4.2.3.5). Catalysed by chorismate synthase: aroC (FRD01_23630).
* L-Threonine => 2-Oxobutanoate. L-Threonine <=> 2-Oxobutanoate + Ammonia (R00996, EC 4.3.1.19). Catalysed by threonine dehydratase: FRD01_08170.
* L-Methionine => S-Adenosyl-L-methionine. Orthophosphate + Diphosphate + S-Adenosyl-L-methionine <=> ATP + L-Methionine + H2O (R00177, EC 2.5.1.6). Catalysed by S-adenosylmethionine synthetase: FRD01_10835.
* Chorismate => Anthranilate. Chorismate + Ammonia <=> Anthranilate + Pyruvate + H2O (R00985, EC 4.1.3.27). Catalysed by anthranilate synthase component II: FRD01_01865.
* Chorismate => Anthranilate. Chorismate + L-Glutamine <=> Anthranilate + Pyruvate + L-Glutamate (R00986, EC 4.1.3.27). Catalysed by anthranilate synthase component II: FRD01_01865.
* 1-(2-Carboxyphenylamino)-1-deoxy-D-ribulose 5-phosphate => Indoleglycerol phosphate. 1-(2-Carboxyphenylamino)-1-deoxy-D-ribulose 5-phosphate <=> Indoleglycerol phosphate + CO2 + H2O (R03508, EC 4.1.1.48). Catalysed by indole-3-glycerol phosphate synthase: FRD01_07345.
* N-Acetylornithine => L-Ornithine. N-Acetylornithine + H2O <=> Acetate + L-Ornithine (R00669, EC 3.5.1.16). Catalysed by acetylornithine deacetylase: FRD01_16245.
* D-Fructose 6-phosphate <=> D-Fructose 1,6-bisphosphate. ATP + D-Fructose 6-phosphate <=> ADP + D-Fructose 1,6-bisphosphate (R00756, EC 2.7.1.11). Catalysed by ATP-dependent phosphofructokinase / diphosphate-dependent phosphofructokinase: FRD01_07180, FRD01_19480.
* D-Fructose 1,6-bisphosphate <=> D-Glyceraldehyde 3-phosphate. D-Fructose 1,6-bisphosphate <=> Glycerone phosphate + D-Glyceraldehyde 3-phosphate (R01068, EC 4.1.2.13). Catalysed by fructose-bisphosphate aldolase, class I: FRD01_08180.
* 3-Phospho-D-glycerate <=> 3-Phosphonooxypyruvate. 3-Phospho-D-glycerate + NAD+ <=> 3-Phosphonooxypyruvate + NADH + H+ (R01513, EC 1.1.1.95). Catalysed by D-3-phosphoglycerate dehydrogenase / 2-oxoglutarate reductase: FRD01_19575.
* Phenylpyruvate => L-Phenylalanine. L-Phenylalanine + 2-Oxoglutarate <=> Phenylpyruvate + L-Glutamate (R00694, EC 2.6.1.1, 2.6.1.9). Catalysed by aspartate aminotransferase: FRD01_06270, FRD01_11650, FRD01_23950; histidinol-phosphate aminotransferase: FRD01_05295, FRD01_08265, hisC.
* 3-(4-Hydroxyphenyl)pyruvate => L-Tyrosine. L-Tyrosine + 2-Oxoglutarate <=> 3-(4-Hydroxyphenyl)pyruvate + L-Glutamate (R00734, EC 2.6.1.1, 2.6.1.9). Catalysed by aspartate aminotransferase: FRD01_06270, FRD01_11650, FRD01_23950; histidinol-phosphate aminotransferase: FRD01_05295, FRD01_08265, hisC.
* D-Ribose 5-phosphate => 5-Phospho-alpha-D-ribose 1-diphosphate. ATP + D-Ribose 5-phosphate <=> AMP + 5-Phospho-alpha-D-ribose 1-diphosphate (R01049, EC 2.7.6.1). Catalysed by ribose-phosphate pyrophosphokinase: FRD01_00420, FRD01_07090.
* L-Aspartate 4-semialdehyde => L-2,4-Diaminobutanoate. L-Glutamate + L-Aspartate 4-semialdehyde <=> 2-Oxoglutarate + L-2,4-Diaminobutanoate (R06977, EC 2.6.1.76). Catalysed by diaminobutyrate-2-oxoglutarate transaminase: FRD01_17780.
* Pyruvate => Oxaloacetate. ATP + Pyruvate + HCO3- <=> ADP + Orthophosphate + Oxaloacetate (R00344, EC 6.4.1.1). Catalysed by pyruvate carboxylase: FRD01_06885.
* L-Aspartate <=> Oxaloacetate. L-Aspartate + 2-Oxoglutarate <=> Oxaloacetate + L-Glutamate (R00355, EC 2.6.1.1). Catalysed by aspartate aminotransferase: FRD01_06270, FRD01_11650, FRD01_23950.
* L-Aspartate => L-Asparagine. ATP + L-Aspartate + L-Glutamine + H2O <=> AMP + Diphosphate + L-Asparagine + L-Glutamate (R00578, EC 6.3.5.4). Catalysed by asparagine synthase (glutamine-hydrolysing): asnB (FRD01_11880), FRD01_16275.
* L-Glutamate => L-Glutamine. ATP + L-Glutamate + Ammonia <=> ADP + Orthophosphate + L-Glutamine (R00253, EC 6.3.1.2). Catalysed by glutamine synthetase: glnA (FRD01_00900).
* L-Threonine <=> Glycine. L-Threonine <=> Glycine + Acetaldehyde (R00751, EC 4.1.2.48). Catalysed by threonine aldolase: ltaE (FRD01_23520).
* Glycine <=> L-Serine. 5,10-Methylenetetrahydrofolate + Glycine + H2O <=> Tetrahydrofolate + L-Serine (R00945, EC 2.1.2.1). Catalysed by glycine hydroxymethyltransferase: FRD01_01095.
* L-Serine => Pyruvate. L-Serine <=> Pyruvate + Ammonia (R00220, EC 4.3.1.19). Catalysed by threonine dehydratase: FRD01_08170.
* (S)-1-Pyrroline-5-carboxylate => L-Proline. L-Proline + NAD+ <=> (S)-1-Pyrroline-5-carboxylate + NADH + H+ (R01248, EC 1.5.1.2). Catalysed by pyrroline-5-carboxylate reductase: proC.
* O-Phospho-L-serine => L-Cysteine. O-Phospho-L-serine + Hydrogen sulfide <=> L-Cysteine + Orthophosphate (R07274, EC 2.5.1.47). Catalysed by cysteine synthase: FRD01_05890, FRD01_07410, cysK, FRD01_23665.
* L-Phenylalanine => L-Tyrosine. Tetrahydrobiopterin + L-Phenylalanine + Oxygen <=> Dihydrobiopterin + L-Tyrosine + H2O (R01795, EC 1.14.16.1). Catalysed by phenylalanine-4-hydroxylase: FRD01_21470.
* L-Histidinol => L-Histidine. L-Histidinol + 2 NAD+ + H2O <=> L-Histidine + 2 NADH + 2 H+ (R01158, EC 1.1.1.23). Catalysed by histidinol dehydrogenase: hisD.
* L-Leucine <=> 4-Methyl-2-oxopentanoate. L-Leucine + 2-Oxoglutarate <=> 4-Methyl-2-oxopentanoate + L-Glutamate (R01090, EC 2.6.1.42). Catalysed by branched-chain amino acid aminotransferase: FRD01_01860, FRD01_08185.

Name of this pathway: Biosynthesis of amino acids - Allomicrovenator marinus
KEGG pathway bbae01230
Class: Pathway map

This map presents a modular architecture of the biosynthesis pathways of twenty amino acids, which may be viewed as consisting of the core part and its extensions. The core part is the KEGG module for conversion of three-carbon compounds from glyceraldehyde-3P to pyruvate, together with the pathways around serine and glycine. This KEGG module is the most conserved one in the KEGG MODULE database and is found in almost all the completely sequenced genomes. The extensions are the pathways containing the reaction modules RM001, RM033, RM032, and RM002 for biosynthesis of branched-chain amino acids (left) and basic amino acids (bottom), and the pathways for biosynthesis of histidine and aromatic amino acids (top right). It is interesting to note that the so-called essential amino acids that cannot be synthesized in human and other organisms generally appear in these extensions. Furthermore, the bottom extension of basic amino acids appears to be most divergent containing multiple pathways for lysine biosynthesis and multiple gene sets for arginine biosynthesis.

## Modules complete in this genome
* Cysteine biosynthesis, serine => cysteine (M00021)
* Ornithine biosynthesis, glutamate => ornithine (M00028)
* Cysteine biosynthesis, homocysteine + serine => cysteine (M00338)
* Citrate cycle, first carbon oxidation, oxaloacetate => 2-oxoglutarate (M00010)
* Glycolysis, core module involving three-carbon compounds (M00002)
* PRPP biosynthesis, ribose-5P => PRPP (M00005)
* Pentose phosphate pathway, non-oxidative phase, fructose-6P => ribose-5P (M00007)
* Proline biosynthesis, glutamate => proline (M00015)
* Lysine biosynthesis, succinyl-DAP pathway, aspartate => lysine (M00016)
* Threonine biosynthesis, aspartate => homoserine => threonine (M00018)
* Arginine biosynthesis, glutamate => acetylcitrulline => arginine (M00845)
